Lysine biosynthesis in Gardnerella vaginalis
Subsystem of 2702.512 (emmamglass/bacterialvaginosis_interactions), a genome-scale metabolic model of Gardnerella vaginalis. It holds 4 reactions and 7 genes.
The model file names no subsystems; reactions are grouped by the subsystem or pathway that their identifiers have in BiGG, VMH, KEGG or MetaCyc, so a group may be only a fragment of its pathway.
The model names genes by KEGG entries, such as pfr:PFREUD_15550. These are probably homologs, not this organism's own genes.

1. Udp-N-Acetylmuramoyl-L-Alanyl-D-Glutamate:(L)-Meso-2,6-Diaminoheptanedioate Gamma-Ligase (Adp-Forming) (rxn02011_c), EC 6.3.2.13
   meso-2,6-Diaminopimelate + UDP-N-acetylmuramoyl-L-alanyl-D-glutamate + ATP → UDP-N-acetylmuramoyl-L-alanyl-D-gamma-glutamyl-meso-2-6-diaminopimelate + ADP + Phosphate + H+  (cytosol)
   Genes: pfr:PFREUD_15550 or mfi:DSM1535_2423 or blo:BL1356

2. UDP-N-acetylmuramoyl-L-alanyl-D-glutamyl-meso-2,6-diaminopimeloyl-D-alanyl-D-alanine synthetase (rxn13914_c), EC 6.3.2.10, 6.3.2.15
   Ala-Ala + ATP + UDP-N-acetylmuramoyl-L-alanyl-D-gamma-glutamyl-meso-2-6-diaminopimelate ⇌ ADP + Phosphate + H+ + UDP-N-acetylmuramoyl-L-alanyl-D-glutamyl-6-carboxy-L-lysyl-D-alanyl- D-alanine  (cytosol)
   Genes: slac:SKTS_14590 or gva:HMPREF0424_1105

3. Acetyl-L,L-diaminopimelate aminotransferase (rxn03086_c), EC 2.6.1.-
   N-acetyl-LL-2,6-diaminopimelate + 2-Oxoglutarate ⇌ L-2-Acetamido-6-oxopimelate + L-Glutamate  (cytosol)
   Genes: pta:HPL003_26055

4. N-Succinyl-LL-2,6-diaminoheptanedioate amidohydrolase (rxn01973_c), EC 3.5.1.18
   N-Succinyl-L-2,6-diaminopimelate + H2O ⇌ LL-2,6-Diaminopimelate + Succinate  (cytosol)
   Genes: sgo:SGO_0459